Sphingolipid metabolism in Latilactobacillus curvatus
Subsystem of Lactobacillus curvatus NRIC0822 (Tjmoutinho/Lactobacillus), a genome-scale metabolic model of Latilactobacillus curvatus. It holds 3 reactions and 3 genes.
The model file names no subsystems; reactions are grouped by the subsystem or pathway that their identifiers have in BiGG, VMH, KEGG or MetaCyc, so a group may be only a fragment of its pathway.

- H2O + LacCer <-> Galactose + Glucocerebroside in the cytosol. beta-D-Galactosyl-1,4-beta-D-glucosylceramide galactohydrolase (EC 3.2.1.23), encoded by 28038_._10_._peg_._768.
- H2O + LacCer <-> beta D-Galactose + Glucocerebroside in the cytosol. beta-D-Galactosyl-1,4-beta-D-glucosylceramide galactohydrolase (EC 3.2.1.23), encoded by 28038_._10_._peg_._768.
- Neu5Ac + Cerebroside <-> H2O + GM4 in the cytosol. Acylneuraminyl hydrolase (EC 3.2.1.18), encoded by 28038_._10_._peg_._1024 or 28038_._10_._peg_._537.

Genes: 28038_._10_._peg_._768, 28038_._10_._peg_._1024, 28038_._10_._peg_._537